553190.4 (emmamglass/Gardnerella_Pangenome): Glycine, serine and threonine metabolism
Organism: Gardnerella vaginalis 409-05
12 reactions and 13 genes.
The model file names no subsystems; reactions are grouped by the subsystem or pathway that their identifiers have in BiGG, VMH, KEGG or MetaCyc, so a group may be only a fragment of its pathway.
Identifiers like gva:HMPREF0424_1230 are KEGG genes, often of other species, which seem to stand in for this genome's matching genes.

1. ATP:L-homoserine O-phosphotransferase (rxn38153_c), EC 2.7.1.39
   ATP + L-Homoserine -> ADP + H+ + O-Phospho-L-homoserine  (cytosol)
   Genes: gva:HMPREF0424_1230

2. O-Phospho-L-homoserine phospho-lyase (adding water) (rxn31088_c), EC 4.2.3.1, 4.2.99.2
   H2O + O-Phospho-L-homoserine -> L-Threonine + Phosphate  (cytosol)
   Genes: gva:HMPREF0424_1019

3. Aspartate Kinase (rxn27724_c), EC 2.7.2.4
   L-Aspartate + ATP <-> 4-Phospho-L-aspartate + ADP  (cytosol)
   Genes: blo:BL0493 or gvg:HMPREF0421_20042

4. Aspartate-Semialdehyde Dehydrogenase (rxn33374_c), EC 1.2.1.11
   NADPH + H+ + 4-Phospho-L-aspartate <-> NADP + Phosphate + L-Aspartate4-semialdehyde  (cytosol)
   Genes: gva:HMPREF0424_0130 or kci:CKCE_0405

5. Homoserine Dehydrogenase (rxn27933_c), EC 1.1.1.3
   NAD + L-Homoserine <-> L-Aspartate4-semialdehyde + NADH + H+  (cytosol)
   Genes: gva:HMPREF0424_1231

6. Homoserine Dehydrogenase (rxn27932_c), EC 1.1.1.3
   NADP + L-Homoserine <-> NADPH + H+ + L-Aspartate4-semialdehyde  (cytosol)
   Genes: gva:HMPREF0424_1231

7. L-2,4-diaminobutyrate:2-oxoglutarate 4-aminotransferase (rxn04786_c), EC 2.6.1.-, 2.6.1.76
   L-Glutamate + L-Aspartate4-semialdehyde <-> L-2,4-Diaminobutyrate + 2-Oxoglutarate  (cytosol)
   Genes: mmob:F6R98_00885

8. L-O-Phosphoserine phosphohydrolase (rxn30983_c), EC 3.1.3.3
   phosphoserine + H2O -> Phosphate + L-Serine  (cytosol)
   Genes: gva:HMPREF0424_0898

9. L-Serine Ammonia-Lyase (rxn32961_c), EC 4.2.1.13, 4.3.1.17, 4.3.1.19
   L-Serine -> Pyruvate + NH3  (cytosol)
   Genes: gva:HMPREF0424_0569

10. 5,10-Methylenetetrahydrofolate:glycine hydroxymethyltransferase (rxn38130_c), EC 2.1.2.1
   L-Serine + Tetrahydrofolate <-> H2O + Glycine + 5-10-Methylenetetrahydrofolate  (cytosol)
   Genes: emt:CPZ25_004365

11. Tryptophan Synthase (rxn33994_c), EC 4.2.1.20
   L-Serine + Indoleglycerol phosphate <-> H2O + L-Tryptophan + Glyceraldehyde3-phosphate  (cytosol)
   Genes: gva:HMPREF0424_1349

12. Creatine amidinohydrolase (rxn01142_c), EC 3.5.3.3
   Creatine + H2O -> Urea + Sarcosine  (cytosol)
   Genes: bph:Bphy_6284

Genes: gva:HMPREF0424_1230, gva:HMPREF0424_1019, blo:BL0493, gvg:HMPREF0421_20042, gva:HMPREF0424_1231, gva:HMPREF0424_0569, emt:CPZ25_004365, gva:HMPREF0424_0130, kci:CKCE_0405, mmob:F6R98_00885, gva:HMPREF0424_0898, bph:Bphy_6284, gva:HMPREF0424_1349